# Metabolic pathways - Vibrio tubiashii (part 1 of 8)
KEGG pathway vtu01100
Organism: Vibrio tubiashii (Prokaryotes > Bacteria > other Gammaproteobacteria > Vibrio)
Projected from a reference pathway through KEGG orthologs, so not all of it need apply to this organism.
Only part of this genome's gene assignments is listed here.
Class: Pathway map

Fatty acid biosynthesis, elongation (module M00083, complete in this genome):
Step 1: Acetyl-[acyl-carrier protein] + Malonyl-[acyl-carrier protein] <=> Acetoacetyl-[acp]. Acetyl-[acyl-carrier protein] + Malonyl-[acyl-carrier protein] <=> Acetoacetyl-[acp] + CO2 + Acyl-carrier protein (R04355, EC 2.3.1.179, 2.3.1.41). Catalysed by 3-oxoacyl-[acyl-carrier-protein] synthase I: IX91_04565, IX91_16600; 3-oxoacyl-[acyl-carrier-protein] synthase II: IX91_10195, IX91_16585.
Step 2: Acetoacetyl-[acp] <=> (3R)-3-Hydroxybutanoyl-[acyl-carrier protein]. (3R)-3-Hydroxybutanoyl-[acyl-carrier protein] + NADP+ <=> Acetoacetyl-[acp] + NADPH + H+ (R04533, EC 1.1.1.100). Catalysed by 3-oxoacyl-[acyl-carrier protein] reductase: IX91_00705, fabG (IX91_10205), IX91_10935, fabG (IX91_16590), IX91_17090, fabG (IX91_20805).
Step 3: (3R)-3-Hydroxybutanoyl-[acyl-carrier protein] <=> But-2-enoyl-[acyl-carrier protein]. (3R)-3-Hydroxybutanoyl-[acyl-carrier protein] <=> But-2-enoyl-[acyl-carrier protein] + H2O (R04428, EC 4.2.1.59). Catalysed by 3-hydroxyacyl-[acyl-carrier protein] dehydratase / trans-2-decenoyl-[acyl-carrier protein] isomerase: IX91_07460; 3-hydroxyacyl-[acyl-carrier-protein] dehydratase: IX91_11875.
Step 4: But-2-enoyl-[acyl-carrier protein] <=> Butyryl-[acp]. Butyryl-[acp] + NAD+ <=> But-2-enoyl-[acyl-carrier protein] + NADH + H+ (R04429, EC 1.3.1.9). Catalysed by enoyl-[acyl-carrier protein] reductase / trans-2-enoyl-CoA reductase (NAD+): IX91_05775, IX91_19955.
Step 5: Butyryl-[acp] + Malonyl-[acyl-carrier protein] <=> 3-Oxohexanoyl-[acp]. Butyryl-[acp] + Malonyl-[acyl-carrier protein] <=> 3-Oxohexanoyl-[acp] + CO2 + Acyl-carrier protein (R04952, EC 2.3.1.179, 2.3.1.41). Catalysed by 3-oxoacyl-[acyl-carrier-protein] synthase I: IX91_04565, IX91_16600; 3-oxoacyl-[acyl-carrier-protein] synthase II: IX91_10195, IX91_16585.
Step 6: 3-Oxohexanoyl-[acp] <=> (3R)-3-Hydroxyhexanoyl-[acyl-carrier protein]. (3R)-3-Hydroxyhexanoyl-[acyl-carrier protein] + NADP+ <=> 3-Oxohexanoyl-[acp] + NADPH + H+ (R04953, EC 1.1.1.100). Catalysed by 3-oxoacyl-[acyl-carrier protein] reductase: IX91_00705, fabG, IX91_10935, IX91_17090.
Step 7: (3R)-3-Hydroxyhexanoyl-[acyl-carrier protein] <=> trans-Hex-2-enoyl-[acp]. (3R)-3-Hydroxyhexanoyl-[acyl-carrier protein] <=> trans-Hex-2-enoyl-[acp] + H2O (R04954, EC 4.2.1.59). Catalysed by 3-hydroxyacyl-[acyl-carrier protein] dehydratase / trans-2-decenoyl-[acyl-carrier protein] isomerase: IX91_07460; 3-hydroxyacyl-[acyl-carrier-protein] dehydratase: IX91_11875.
Step 8: trans-Hex-2-enoyl-[acp] <=> Hexanoyl-[acp]. Hexanoyl-[acp] + NAD+ <=> trans-Hex-2-enoyl-[acp] + NADH + H+ (R04955, EC 1.3.1.9). Catalysed by enoyl-[acyl-carrier protein] reductase / trans-2-enoyl-CoA reductase (NAD+): IX91_05775, IX91_19955.
Step 9: Hexanoyl-[acp] + Malonyl-[acyl-carrier protein] <=> 3-Oxooctanoyl-[acp]. Hexanoyl-[acp] + Malonyl-[acyl-carrier protein] <=> 3-Oxooctanoyl-[acp] + CO2 + Acyl-carrier protein (R04957, EC 2.3.1.179, 2.3.1.41). Catalysed by 3-oxoacyl-[acyl-carrier-protein] synthase I: IX91_04565, IX91_16600; 3-oxoacyl-[acyl-carrier-protein] synthase II: IX91_10195, IX91_16585.
Step 10: 3-Oxooctanoyl-[acp] <=> (3R)-3-Hydroxyoctanoyl-[acyl-carrier protein]. (3R)-3-Hydroxyoctanoyl-[acyl-carrier protein] + NADP+ <=> 3-Oxooctanoyl-[acp] + NADPH + H+ (R04536, EC 1.1.1.100). Catalysed by 3-oxoacyl-[acyl-carrier protein] reductase: IX91_00705, fabG, IX91_10935, IX91_17090.
Step 11: (3R)-3-Hydroxyoctanoyl-[acyl-carrier protein] <=> trans-Oct-2-enoyl-[acp]. (3R)-3-Hydroxyoctanoyl-[acyl-carrier protein] <=> trans-Oct-2-enoyl-[acp] + H2O (R04537, EC 4.2.1.59). Catalysed by 3-hydroxyacyl-[acyl-carrier protein] dehydratase / trans-2-decenoyl-[acyl-carrier protein] isomerase: IX91_07460; 3-hydroxyacyl-[acyl-carrier-protein] dehydratase: IX91_11875.
Step 12: trans-Oct-2-enoyl-[acp] <=> Octanoyl-[acp]. Octanoyl-[acp] + NAD+ <=> trans-Oct-2-enoyl-[acp] + NADH + H+ (R04958, EC 1.3.1.9). Catalysed by enoyl-[acyl-carrier protein] reductase / trans-2-enoyl-CoA reductase (NAD+): IX91_05775, IX91_19955.
Step 13: Octanoyl-[acp] + Malonyl-[acyl-carrier protein] <=> 3-Oxodecanoyl-[acp]. Octanoyl-[acp] + Malonyl-[acyl-carrier protein] <=> 3-Oxodecanoyl-[acp] + CO2 + Acyl-carrier protein (R04960, EC 2.3.1.179, 2.3.1.41). Catalysed by 3-oxoacyl-[acyl-carrier-protein] synthase I: IX91_04565, IX91_16600; 3-oxoacyl-[acyl-carrier-protein] synthase II: IX91_10195, IX91_16585.
Step 14: 3-Oxodecanoyl-[acp] <=> (3R)-3-Hydroxydecanoyl-[acyl-carrier protein]. (3R)-3-Hydroxydecanoyl-[acyl-carrier protein] + NADP+ <=> 3-Oxodecanoyl-[acp] + NADPH (R04534, EC 1.1.1.100). Catalysed by 3-oxoacyl-[acyl-carrier protein] reductase: IX91_00705, fabG, IX91_10935, IX91_17090.
Step 15: (3R)-3-Hydroxydecanoyl-[acyl-carrier protein] <=> trans-Dec-2-enoyl-[acp]. (3R)-3-Hydroxydecanoyl-[acyl-carrier protein] <=> trans-Dec-2-enoyl-[acp] + H2O (R04535, EC 4.2.1.59). Catalysed by 3-hydroxyacyl-[acyl-carrier protein] dehydratase / trans-2-decenoyl-[acyl-carrier protein] isomerase: IX91_07460; 3-hydroxyacyl-[acyl-carrier-protein] dehydratase: IX91_11875.
Step 16: trans-Dec-2-enoyl-[acp] <=> Decanoyl-[acp]. Decanoyl-[acp] + NAD+ <=> trans-Dec-2-enoyl-[acp] + NADH + H+ (R04961, EC 1.3.1.9). Catalysed by enoyl-[acyl-carrier protein] reductase / trans-2-enoyl-CoA reductase (NAD+): IX91_05775, IX91_19955.
Step 17: Decanoyl-[acp] + Malonyl-[acyl-carrier protein] <=> 3-Oxododecanoyl-[acp]. Decanoyl-[acp] + Malonyl-[acyl-carrier protein] <=> 3-Oxododecanoyl-[acp] + CO2 + Acyl-carrier protein (R04963, EC 2.3.1.179, 2.3.1.41). Catalysed by 3-oxoacyl-[acyl-carrier-protein] synthase I: IX91_04565, IX91_16600; 3-oxoacyl-[acyl-carrier-protein] synthase II: IX91_10195, IX91_16585.
Step 18: 3-Oxododecanoyl-[acp] <=> (3R)-3-Hydroxydodecanoyl-[acyl-carrier protein]. (3R)-3-Hydroxydodecanoyl-[acyl-carrier protein] + NADP+ <=> 3-Oxododecanoyl-[acp] + NADPH + H+ (R04964, EC 1.1.1.100). Catalysed by 3-oxoacyl-[acyl-carrier protein] reductase: IX91_00705, fabG, IX91_10935, IX91_17090.
Step 19: (3R)-3-Hydroxydodecanoyl-[acyl-carrier protein] <=> trans-Dodec-2-enoyl-[acp]. (3R)-3-Hydroxydodecanoyl-[acyl-carrier protein] <=> trans-Dodec-2-enoyl-[acp] + H2O (R04965, EC 4.2.1.59). Catalysed by 3-hydroxyacyl-[acyl-carrier protein] dehydratase / trans-2-decenoyl-[acyl-carrier protein] isomerase: IX91_07460; 3-hydroxyacyl-[acyl-carrier-protein] dehydratase: IX91_11875.
Step 20: trans-Dodec-2-enoyl-[acp] <=> Dodecanoyl-[acyl-carrier protein]. Dodecanoyl-[acyl-carrier protein] + NAD+ <=> trans-Dodec-2-enoyl-[acp] + NADH + H+ (R04724, EC 1.3.1.9). Catalysed by enoyl-[acyl-carrier protein] reductase / trans-2-enoyl-CoA reductase (NAD+): IX91_05775, IX91_19955.
Step 21: Dodecanoyl-[acyl-carrier protein] + Malonyl-[acyl-carrier protein] <=> 3-Oxotetradecanoyl-[acp]. Dodecanoyl-[acyl-carrier protein] + Malonyl-[acyl-carrier protein] <=> 3-Oxotetradecanoyl-[acp] + CO2 + Acyl-carrier protein (R04726, EC 2.3.1.179, 2.3.1.41). Catalysed by 3-oxoacyl-[acyl-carrier-protein] synthase I: IX91_04565, IX91_16600; 3-oxoacyl-[acyl-carrier-protein] synthase II: IX91_10195, IX91_16585.
Step 22: 3-Oxotetradecanoyl-[acp] <=> (3R)-3-Hydroxytetradecanoyl-[acyl-carrier protein]. (3R)-3-Hydroxytetradecanoyl-[acyl-carrier protein] + NADP+ <=> 3-Oxotetradecanoyl-[acp] + NADPH + H+ (R04566, EC 1.1.1.100). Catalysed by 3-oxoacyl-[acyl-carrier protein] reductase: IX91_00705, fabG, IX91_10935, IX91_17090.
Step 23: (3R)-3-Hydroxytetradecanoyl-[acyl-carrier protein] <=> trans-Tetradec-2-enoyl-[acp]. (3R)-3-Hydroxytetradecanoyl-[acyl-carrier protein] <=> trans-Tetradec-2-enoyl-[acp] + H2O (R04568, EC 4.2.1.59). Catalysed by 3-hydroxyacyl-[acyl-carrier protein] dehydratase / trans-2-decenoyl-[acyl-carrier protein] isomerase: IX91_07460; 3-hydroxyacyl-[acyl-carrier-protein] dehydratase: IX91_11875.
Step 24: trans-Tetradec-2-enoyl-[acp] <=> Tetradecanoyl-[acp]. Tetradecanoyl-[acp] + NAD+ <=> trans-Tetradec-2-enoyl-[acp] + NADH + H+ (R04966, EC 1.3.1.9). Catalysed by enoyl-[acyl-carrier protein] reductase / trans-2-enoyl-CoA reductase (NAD+): IX91_05775, IX91_19955.
Step 25: Tetradecanoyl-[acp] + Malonyl-[acyl-carrier protein] <=> 3-Oxohexadecanoyl-[acp]. Tetradecanoyl-[acp] + Malonyl-[acyl-carrier protein] <=> 3-Oxohexadecanoyl-[acp] + CO2 + Acyl-carrier protein (R04968, EC 2.3.1.179, 2.3.1.41). Catalysed by 3-oxoacyl-[acyl-carrier-protein] synthase I: IX91_04565, IX91_16600; 3-oxoacyl-[acyl-carrier-protein] synthase II: IX91_10195, IX91_16585.
Step 26: 3-Oxohexadecanoyl-[acp] <=> (3R)-3-Hydroxypalmitoyl-[acyl-carrier protein]. (3R)-3-Hydroxypalmitoyl-[acyl-carrier protein] + NADP+ <=> 3-Oxohexadecanoyl-[acp] + NADPH + H+ (R04543, EC 1.1.1.100). Catalysed by 3-oxoacyl-[acyl-carrier protein] reductase: IX91_00705, fabG, IX91_10935, IX91_17090.
Step 27: (3R)-3-Hydroxypalmitoyl-[acyl-carrier protein] <=> trans-Hexadec-2-enoyl-[acp]. (3R)-3-Hydroxypalmitoyl-[acyl-carrier protein] <=> trans-Hexadec-2-enoyl-[acp] + H2O (R04544, EC 4.2.1.59). Catalysed by 3-hydroxyacyl-[acyl-carrier protein] dehydratase / trans-2-decenoyl-[acyl-carrier protein] isomerase: IX91_07460; 3-hydroxyacyl-[acyl-carrier-protein] dehydratase: IX91_11875.
Step 28: trans-Hexadec-2-enoyl-[acp] <=> Hexadecanoyl-[acp]. Hexadecanoyl-[acp] + NAD+ <=> trans-Hexadec-2-enoyl-[acp] + NADH + H+ (R04969, EC 1.3.1.9). Catalysed by enoyl-[acyl-carrier protein] reductase / trans-2-enoyl-CoA reductase (NAD+): IX91_05775, IX91_19955.

beta-Oxidation (module M00087, complete in this genome):
Step 1: Palmitoyl-CoA <=> trans-Hexadec-2-enoyl-CoA. Reaction R01279.
Step 2: trans-Hexadec-2-enoyl-CoA <=> (S)-3-Hydroxyhexadecanoyl-CoA. (S)-3-Hydroxyhexadecanoyl-CoA <=> trans-Hexadec-2-enoyl-CoA + H2O (R04738, EC 4.2.1.17). Catalysed by 3-hydroxyacyl-CoA dehydrogenase / enoyl-CoA hydratase / 3-hydroxybutyryl-CoA epimerase: fadJ (IX91_04825); 3-hydroxyacyl-CoA dehydrogenase / enoyl-CoA hydratase / 3-hydroxybutyryl-CoA epimerase / enoyl-CoA isomerase: fadB (IX91_15325).
Step 3: (S)-3-Hydroxyhexadecanoyl-CoA <=> 3-Oxopalmitoyl-CoA. (S)-3-Hydroxyhexadecanoyl-CoA + NAD+ <=> 3-Oxopalmitoyl-CoA + NADH + H+ (R04737, EC 1.1.1.35). Catalysed by 3-hydroxyacyl-CoA dehydrogenase / enoyl-CoA hydratase / 3-hydroxybutyryl-CoA epimerase: fadJ; 3-hydroxyacyl-CoA dehydrogenase / enoyl-CoA hydratase / 3-hydroxybutyryl-CoA epimerase / enoyl-CoA isomerase: fadB.
Step 4: 3-Oxopalmitoyl-CoA <=> Tetradecanoyl-CoA + Acetyl-CoA. Tetradecanoyl-CoA + Acetyl-CoA <=> CoA + 3-Oxopalmitoyl-CoA (R03991, EC 2.3.1.16). Catalysed by acetyl-CoA acyltransferase: IX91_04820, fadA (IX91_15330).
Step 5: Tetradecanoyl-CoA <=> trans-Tetradec-2-enoyl-CoA. Reaction R03990.
Step 6: trans-Tetradec-2-enoyl-CoA <=> (S)-3-Hydroxytetradecanoyl-CoA. (S)-3-Hydroxytetradecanoyl-CoA <=> trans-Tetradec-2-enoyl-CoA + H2O (R04740, EC 4.2.1.17). Catalysed by 3-hydroxyacyl-CoA dehydrogenase / enoyl-CoA hydratase / 3-hydroxybutyryl-CoA epimerase: fadJ; 3-hydroxyacyl-CoA dehydrogenase / enoyl-CoA hydratase / 3-hydroxybutyryl-CoA epimerase / enoyl-CoA isomerase: fadB.
Step 7: (S)-3-Hydroxytetradecanoyl-CoA <=> 3-Oxotetradecanoyl-CoA. (S)-3-Hydroxytetradecanoyl-CoA + NAD+ <=> 3-Oxotetradecanoyl-CoA + NADH (R04739, EC 1.1.1.35). Catalysed by 3-hydroxyacyl-CoA dehydrogenase / enoyl-CoA hydratase / 3-hydroxybutyryl-CoA epimerase: fadJ; 3-hydroxyacyl-CoA dehydrogenase / enoyl-CoA hydratase / 3-hydroxybutyryl-CoA epimerase / enoyl-CoA isomerase: fadB.
Step 8: 3-Oxotetradecanoyl-CoA <=> Lauroyl-CoA + Acetyl-CoA. Lauroyl-CoA + Acetyl-CoA <=> CoA + 3-Oxotetradecanoyl-CoA (R03858, EC 2.3.1.16). Catalysed by acetyl-CoA acyltransferase: IX91_04820, fadA.
Step 9: Lauroyl-CoA <=> 2-trans-Dodecenoyl-CoA. Reaction R03857.
Step 10: 2-trans-Dodecenoyl-CoA <=> (S)-3-Hydroxydodecanoyl-CoA. (S)-3-Hydroxydodecanoyl-CoA <=> 2-trans-Dodecenoyl-CoA + H2O (R04170, EC 4.2.1.17). Catalysed by 3-hydroxyacyl-CoA dehydrogenase / enoyl-CoA hydratase / 3-hydroxybutyryl-CoA epimerase: fadJ; 3-hydroxyacyl-CoA dehydrogenase / enoyl-CoA hydratase / 3-hydroxybutyryl-CoA epimerase / enoyl-CoA isomerase: fadB.
Step 11: (S)-3-Hydroxydodecanoyl-CoA <=> 3-Oxododecanoyl-CoA. (S)-3-Hydroxydodecanoyl-CoA + NAD+ <=> 3-Oxododecanoyl-CoA + NADH + H+ (R04741, EC 1.1.1.35). Catalysed by 3-hydroxyacyl-CoA dehydrogenase / enoyl-CoA hydratase / 3-hydroxybutyryl-CoA epimerase: fadJ; 3-hydroxyacyl-CoA dehydrogenase / enoyl-CoA hydratase / 3-hydroxybutyryl-CoA epimerase / enoyl-CoA isomerase: fadB.
Step 12: 3-Oxododecanoyl-CoA <=> Decanoyl-CoA + Acetyl-CoA. Decanoyl-CoA + Acetyl-CoA <=> CoA + 3-Oxododecanoyl-CoA (R04742, EC 2.3.1.16). Catalysed by acetyl-CoA acyltransferase: IX91_04820, fadA.
Step 13: Decanoyl-CoA <=> trans-Dec-2-enoyl-CoA. Reaction R04754.
Step 14: trans-Dec-2-enoyl-CoA <=> (S)-Hydroxydecanoyl-CoA. (S)-Hydroxydecanoyl-CoA <=> trans-Dec-2-enoyl-CoA + H2O (R04744, EC 4.2.1.17). Catalysed by 3-hydroxyacyl-CoA dehydrogenase / enoyl-CoA hydratase / 3-hydroxybutyryl-CoA epimerase: fadJ; 3-hydroxyacyl-CoA dehydrogenase / enoyl-CoA hydratase / 3-hydroxybutyryl-CoA epimerase / enoyl-CoA isomerase: fadB.
Step 15: (S)-Hydroxydecanoyl-CoA <=> 3-Oxodecanoyl-CoA. Reaction R04743.
Step 16: 3-Oxodecanoyl-CoA <=> Octanoyl-CoA + Acetyl-CoA. Octanoyl-CoA + Acetyl-CoA <=> CoA + 3-Oxodecanoyl-CoA (R03778, EC 2.3.1.16). Catalysed by acetyl-CoA acyltransferase: IX91_04820, fadA.
Step 17: Octanoyl-CoA <=> trans-Oct-2-enoyl-CoA. Reaction R03777.
Step 18: trans-Oct-2-enoyl-CoA <=> (S)-3-Hydroxyoctanoyl-CoA. (S)-3-Hydroxyoctanoyl-CoA <=> trans-Oct-2-enoyl-CoA + H2O (R04746, EC 4.2.1.17). Catalysed by 3-hydroxyacyl-CoA dehydrogenase / enoyl-CoA hydratase / 3-hydroxybutyryl-CoA epimerase: fadJ; 3-hydroxyacyl-CoA dehydrogenase / enoyl-CoA hydratase / 3-hydroxybutyryl-CoA epimerase / enoyl-CoA isomerase: fadB.
Step 19: (S)-3-Hydroxyoctanoyl-CoA <=> 3-Oxooctanoyl-CoA. (S)-3-Hydroxyoctanoyl-CoA + NAD+ <=> 3-Oxooctanoyl-CoA + NADH + H+ (R04745, EC 1.1.1.35). Catalysed by 3-hydroxyacyl-CoA dehydrogenase / enoyl-CoA hydratase / 3-hydroxybutyryl-CoA epimerase: fadJ; 3-hydroxyacyl-CoA dehydrogenase / enoyl-CoA hydratase / 3-hydroxybutyryl-CoA epimerase / enoyl-CoA isomerase: fadB.
Step 20: 3-Oxooctanoyl-CoA <=> Hexanoyl-CoA + Acetyl-CoA. Hexanoyl-CoA + Acetyl-CoA <=> CoA + 3-Oxooctanoyl-CoA (R04747, EC 2.3.1.16). Catalysed by acetyl-CoA acyltransferase: IX91_04820, fadA.
Step 21: Hexanoyl-CoA <=> trans-Hex-2-enoyl-CoA. Reaction R04751.
Step 22: trans-Hex-2-enoyl-CoA <=> (S)-Hydroxyhexanoyl-CoA. (S)-Hydroxyhexanoyl-CoA <=> trans-Hex-2-enoyl-CoA + H2O (R04749, EC 4.2.1.17). Catalysed by 3-hydroxyacyl-CoA dehydrogenase / enoyl-CoA hydratase / 3-hydroxybutyryl-CoA epimerase: fadJ; 3-hydroxyacyl-CoA dehydrogenase / enoyl-CoA hydratase / 3-hydroxybutyryl-CoA epimerase / enoyl-CoA isomerase: fadB.
Step 23: (S)-Hydroxyhexanoyl-CoA <=> 3-Oxohexanoyl-CoA. (S)-Hydroxyhexanoyl-CoA + NAD+ <=> 3-Oxohexanoyl-CoA + NADH + H+ (R04748, EC 1.1.1.35). Catalysed by 3-hydroxyacyl-CoA dehydrogenase / enoyl-CoA hydratase / 3-hydroxybutyryl-CoA epimerase: fadJ; 3-hydroxyacyl-CoA dehydrogenase / enoyl-CoA hydratase / 3-hydroxybutyryl-CoA epimerase / enoyl-CoA isomerase: fadB.
Step 24: 3-Oxohexanoyl-CoA <=> Butanoyl-CoA + Acetyl-CoA. Acetyl-CoA + Butanoyl-CoA <=> CoA + 3-Oxohexanoyl-CoA (R01177, EC 2.3.1.16, 2.3.1.9). Catalysed by acetyl-CoA C-acetyltransferase: IX91_17095, IX91_20220, IX91_20835; acetyl-CoA acyltransferase: IX91_04820, fadA.
Step 25: Butanoyl-CoA <=> Crotonoyl-CoA. Reaction R01175.
Step 26: Crotonoyl-CoA <=> (S)-3-Hydroxybutanoyl-CoA. (S)-3-Hydroxybutanoyl-CoA <=> Crotonoyl-CoA + H2O (R03026, EC 4.2.1.17). Catalysed by 3-hydroxyacyl-CoA dehydrogenase / enoyl-CoA hydratase / 3-hydroxybutyryl-CoA epimerase: fadJ; 3-hydroxyacyl-CoA dehydrogenase / enoyl-CoA hydratase / 3-hydroxybutyryl-CoA epimerase / enoyl-CoA isomerase: fadB.
Step 27: (S)-3-Hydroxybutanoyl-CoA <=> Acetoacetyl-CoA. (S)-3-Hydroxybutanoyl-CoA + NAD+ <=> Acetoacetyl-CoA + NADH + H+ (R01975, EC 1.1.1.35). Catalysed by 3-hydroxyacyl-CoA dehydrogenase / enoyl-CoA hydratase / 3-hydroxybutyryl-CoA epimerase: fadJ; 3-hydroxyacyl-CoA dehydrogenase / enoyl-CoA hydratase / 3-hydroxybutyryl-CoA epimerase / enoyl-CoA isomerase: fadB.
Step 28: Acetoacetyl-CoA <=> Acetyl-CoA. 2 Acetyl-CoA <=> CoA + Acetoacetyl-CoA (R00238, EC 2.3.1.16, 2.3.1.9). Catalysed by acetyl-CoA C-acetyltransferase: IX91_17095, IX91_20220, IX91_20835; acetyl-CoA acyltransferase: IX91_04820, fadA.

De novo purine biosynthesis, PRPP + glutamine => IMP (module M00048, complete in this genome):
Step 1: 5-Phospho-alpha-D-ribose 1-diphosphate + L-Glutamine <=> 5-Phosphoribosylamine. 5-Phosphoribosylamine + Diphosphate + L-Glutamate <=> L-Glutamine + 5-Phospho-alpha-D-ribose 1-diphosphate + H2O (R01072, EC 2.4.2.14). Catalysed by amidophosphoribosyltransferase: IX91_04610.
Step 2: 5-Phosphoribosylamine <=> 5'-Phosphoribosylglycinamide. ATP + 5-Phosphoribosylamine + Glycine <=> ADP + Orthophosphate + 5'-Phosphoribosylglycinamide (R04144, EC 6.3.4.13). Catalysed by phosphoribosylamine---glycine ligase: IX91_00880.
Step 3: 5'-Phosphoribosylglycinamide <=> 5'-Phosphoribosyl-N-formylglycinamide. 10-Formyltetrahydrofolate + 5'-Phosphoribosylglycinamide <=> Tetrahydrofolate + 5'-Phosphoribosyl-N-formylglycinamide (R04325, EC 2.1.2.2). Catalysed by phosphoribosylglycinamide formyltransferase 1: purN (IX91_03970). Alternatively: Formate + ATP + 5'-Phosphoribosylglycinamide <=> ADP + Orthophosphate + 5'-Phosphoribosyl-N-formylglycinamide (R06974, EC 6.3.1.21). Catalysed by phosphoribosylglycinamide formyltransferase 2: IX91_06840.
Step 4: 5'-Phosphoribosyl-N-formylglycinamide <=> 2-(Formamido)-N1-(5'-phosphoribosyl)acetamidine. ATP + 5'-Phosphoribosyl-N-formylglycinamide + L-Glutamine + H2O <=> ADP + Orthophosphate + 2-(Formamido)-N1-(5'-phosphoribosyl)acetamidine + L-Glutamate (R04463, EC 6.3.5.3). Catalysed by phosphoribosylformylglycinamidine synthase: IX91_03945.
Step 5: 2-(Formamido)-N1-(5'-phosphoribosyl)acetamidine <=> Aminoimidazole ribotide. ATP + 2-(Formamido)-N1-(5'-phosphoribosyl)acetamidine <=> ADP + Orthophosphate + Aminoimidazole ribotide (R04208, EC 6.3.3.1). Catalysed by phosphoribosylformylglycinamidine cyclo-ligase: IX91_03975.
Step 6: Aminoimidazole ribotide <=> 5-Carboxyamino-1-(5-phospho-D-ribosyl)imidazole. ATP + Aminoimidazole ribotide + HCO3- <=> ADP + Orthophosphate + 5-Carboxyamino-1-(5-phospho-D-ribosyl)imidazole (R07404, EC 6.3.4.18). Catalysed by 5-(carboxyamino)imidazole ribonucleotide synthase: IX91_00205.
Step 7: 5-Carboxyamino-1-(5-phospho-D-ribosyl)imidazole <=> 1-(5-Phospho-D-ribosyl)-5-amino-4-imidazolecarboxylate (R07405, EC 5.4.99.18). Catalysed by 5-(carboxyamino)imidazole ribonucleotide mutase: IX91_00210.
Step 8: 1-(5-Phospho-D-ribosyl)-5-amino-4-imidazolecarboxylate <=> 1-(5'-Phosphoribosyl)-5-amino-4-(N-succinocarboxamide)-imidazole. ATP + 1-(5-Phospho-D-ribosyl)-5-amino-4-imidazolecarboxylate + L-Aspartate <=> ADP + Orthophosphate + 1-(5'-Phosphoribosyl)-5-amino-4-(N-succinocarboxamide)-imidazole (R04591, EC 6.3.2.6). Catalysed by phosphoribosylaminoimidazole-succinocarboxamide synthase: IX91_08330.
Step 9: 1-(5'-Phosphoribosyl)-5-amino-4-(N-succinocarboxamide)-imidazole <=> 1-(5'-Phosphoribosyl)-5-amino-4-imidazolecarboxamide. 1-(5'-Phosphoribosyl)-5-amino-4-(N-succinocarboxamide)-imidazole <=> Fumarate + 1-(5'-Phosphoribosyl)-5-amino-4-imidazolecarboxamide (R04559, EC 4.3.2.2). Catalysed by adenylosuccinate lyase: IX91_05905.
Step 10: 1-(5'-Phosphoribosyl)-5-amino-4-imidazolecarboxamide <=> 1-(5'-Phosphoribosyl)-5-formamido-4-imidazolecarboxamide. 10-Formyltetrahydrofolate + 1-(5'-Phosphoribosyl)-5-amino-4-imidazolecarboxamide <=> Tetrahydrofolate + 1-(5'-Phosphoribosyl)-5-formamido-4-imidazolecarboxamide (R04560, EC 2.1.2.3). Catalysed by phosphoribosylaminoimidazolecarboxamide formyltransferase / IMP cyclohydrolase: purH (IX91_00885).
Step 11: 1-(5'-Phosphoribosyl)-5-formamido-4-imidazolecarboxamide <=> IMP. IMP + H2O <=> 1-(5'-Phosphoribosyl)-5-formamido-4-imidazolecarboxamide (R01127, EC 3.5.4.10). Catalysed by phosphoribosylaminoimidazolecarboxamide formyltransferase / IMP cyclohydrolase: purH.

Pentose phosphate pathway (Pentose phosphate cycle) (module M00004, complete in this genome):
Step 1: beta-D-Glucose 6-phosphate <=> D-Glucono-1,5-lactone 6-phosphate. beta-D-Glucose 6-phosphate + NADP+ <=> D-Glucono-1,5-lactone 6-phosphate + NADPH + H+ (R02736, EC 1.1.1.363, 1.1.1.49). Catalysed by glucose-6-phosphate 1-dehydrogenase: IX91_19715. Alternatively: beta-D-Glucose 6-phosphate + NAD+ <=> D-Glucono-1,5-lactone 6-phosphate + NADH + H+ (R10907, EC 1.1.1.363). Catalysed by glucose-6-phosphate 1-dehydrogenase: IX91_19715.
Step 2: D-Glucono-1,5-lactone 6-phosphate <=> 6-Phospho-D-gluconate. D-Glucono-1,5-lactone 6-phosphate + H2O <=> 6-Phospho-D-gluconate (R02035, EC 3.1.1.31). Catalysed by 6-phosphogluconolactonase: IX91_19720; 6-phosphogluconolactonase: IX91_15915.
Step 3: 6-Phospho-D-gluconate <=> D-Ribulose 5-phosphate. 6-Phospho-D-gluconate + NADP+ <=> D-Ribulose 5-phosphate + CO2 + NADPH + H+ (R01528, EC 1.1.1.44). Catalysed by 6-phosphogluconate dehydrogenase: IX91_17410, IX91_19725. Alternatively: 6-Phospho-D-gluconate + NAD+ <=> D-Ribulose 5-phosphate + CO2 + NADH + H+ (R10221, EC 1.1.1.343). Catalysed by 6-phosphogluconate dehydrogenase: IX91_17410, IX91_19725.
Step 4: D-Ribulose 5-phosphate <=> D-Xylulose 5-phosphate (R01529, EC 5.1.3.1). Catalysed by ribulose-phosphate 3-epimerase: IX91_14140, IX91_23055.
Step 5: From the product of step 3: D-Ribulose 5-phosphate <=> D-Ribose 5-phosphate. D-Ribose 5-phosphate <=> D-Ribulose 5-phosphate (R01056, EC 5.3.1.6). Catalysed by ribose 5-phosphate isomerase A: IX91_12920, IX91_23030.
Step 6: D-Ribose 5-phosphate + D-Xylulose 5-phosphate <=> Sedoheptulose 7-phosphate + D-Glyceraldehyde 3-phosphate. Sedoheptulose 7-phosphate + D-Glyceraldehyde 3-phosphate <=> D-Ribose 5-phosphate + D-Xylulose 5-phosphate (R01641, EC 2.2.1.1). Catalysed by transketolase: IX91_01845, IX91_19020, IX91_23035.
Step 7: Sedoheptulose 7-phosphate + D-Glyceraldehyde 3-phosphate <=> D-Erythrose 4-phosphate + D-Fructose 6-phosphate (R08575, EC 2.2.1.2). Catalysed by transaldolase: IX91_19025, IX91_23040.
Step 8: D-Erythrose 4-phosphate + D-Xylulose 5-phosphate <=> D-Fructose 6-phosphate + D-Glyceraldehyde 3-phosphate. D-Fructose 6-phosphate + D-Glyceraldehyde 3-phosphate <=> D-Erythrose 4-phosphate + D-Xylulose 5-phosphate (R01067, EC 2.2.1.1). Catalysed by transketolase: IX91_01845, IX91_19020, IX91_23035.
Step 9: D-Fructose 6-phosphate <=> alpha-D-Glucose 6-phosphate. alpha-D-Glucose 6-phosphate <=> D-Fructose 6-phosphate (R13199, EC 5.3.1.9). Catalysed by glucose-6-phosphate isomerase: pgi (IX91_13645).
Step 10: alpha-D-Glucose 6-phosphate <=> beta-D-Glucose 6-phosphate (R02739, EC 5.1.3.15, 5.3.1.9). Catalysed by glucose-6-phosphate 1-epimerase: IX91_05175; glucose-6-phosphate isomerase: pgi.

Valine/isoleucine biosynthesis, pyruvate => valine / 2-oxobutanoate => isoleucine (module M00019, complete in this genome):
Step 1: Pyruvate <=> (S)-2-Acetolactate. (S)-2-Acetolactate + CO2 <=> 2 Pyruvate (R00226, EC 2.2.1.6). Catalysed by acetolactate synthase I/II/III large subunit: IX91_00105, IX91_12935, IX91_24595; acetolactate synthase I/III small subunit: ilvH (IX91_12930); acetolactate synthase II small subunit: IX91_00100.
Step 2: (S)-2-Acetolactate <=> 3-Hydroxy-3-methyl-2-oxobutanoic acid (R05071, EC 1.1.1.86). Catalysed by ketol-acid reductoisomerase: IX91_15040.
Step 3: 3-Hydroxy-3-methyl-2-oxobutanoic acid => (R)-2,3-Dihydroxy-3-methylbutanoate. (R)-2,3-Dihydroxy-3-methylbutanoate + NADP+ <=> 3-Hydroxy-3-methyl-2-oxobutanoic acid + NADPH + H+ (R04440, EC 1.1.1.86). Catalysed by ketol-acid reductoisomerase: IX91_15040.
Alternative to steps 2-3: (S)-2-Acetolactate => (R)-2,3-Dihydroxy-3-methylbutanoate. (R)-2,3-Dihydroxy-3-methylbutanoate + NADP+ <=> (S)-2-Acetolactate + NADPH + H+ (R04439, EC 1.1.1.86). Catalysed by ketol-acid reductoisomerase: IX91_15040.
Step 4: (R)-2,3-Dihydroxy-3-methylbutanoate <=> 3-Methyl-2-oxobutanoic acid. (R)-2,3-Dihydroxy-3-methylbutanoate <=> 3-Methyl-2-oxobutanoic acid + H2O (R04441, EC 4.2.1.9). Catalysed by dihydroxy-acid dehydratase: IX91_00090.
Step 5: 3-Methyl-2-oxobutanoic acid <=> L-Valine. L-Valine + 2-Oxoglutarate <=> 3-Methyl-2-oxobutanoic acid + L-Glutamate (R01214, EC 2.6.1.42). Catalysed by branched-chain amino acid aminotransferase: IX91_00095.
Step 6: New starting compound: 2-Oxobutanoate <=> (S)-2-Aceto-2-hydroxybutanoate. Pyruvate + 2-Oxobutanoate <=> (S)-2-Aceto-2-hydroxybutanoate + CO2 (R08648, EC 2.2.1.6). Catalysed by acetolactate synthase I/II/III large subunit: IX91_00105, IX91_12935, IX91_24595; acetolactate synthase I/III small subunit: ilvH; acetolactate synthase II small subunit: IX91_00100.
Step 7: (S)-2-Aceto-2-hydroxybutanoate <=> (R)-3-Hydroxy-3-methyl-2-oxopentanoate (R05069, EC 1.1.1.86). Catalysed by ketol-acid reductoisomerase: IX91_15040.
Step 8: (R)-3-Hydroxy-3-methyl-2-oxopentanoate => (R)-2,3-Dihydroxy-3-methylpentanoate. (R)-2,3-Dihydroxy-3-methylpentanoate + NADP+ <=> (R)-3-Hydroxy-3-methyl-2-oxopentanoate + NADPH + H+ (R05068, EC 1.1.1.86). Catalysed by ketol-acid reductoisomerase: IX91_15040.
Step 9: (R)-2,3-Dihydroxy-3-methylpentanoate <=> (S)-3-Methyl-2-oxopentanoic acid. (R)-2,3-Dihydroxy-3-methylpentanoate <=> (S)-3-Methyl-2-oxopentanoic acid + H2O (R05070, EC 4.2.1.9). Catalysed by dihydroxy-acid dehydratase: IX91_00090.
Step 10: (S)-3-Methyl-2-oxopentanoic acid <=> L-Isoleucine. L-Isoleucine + 2-Oxoglutarate <=> (S)-3-Methyl-2-oxopentanoic acid + L-Glutamate (R02199, EC 2.6.1.42). Catalysed by branched-chain amino acid aminotransferase: IX91_00095.

Heme biosynthesis, plants and bacteria, glutamate => heme (module M00121, complete in this genome):
Step 1: L-Glutamate <=> L-Glutamyl-tRNA(Glu). tRNA(Glu) + L-Glutamate + ATP <=> L-Glutamyl-tRNA(Glu) + Diphosphate + AMP (R05578, EC 6.1.1.17). Catalysed by glutamyl-tRNA synthetase: IX91_11395.
Step 2: L-Glutamyl-tRNA(Glu) <=> (S)-4-Amino-5-oxopentanoate. L-Glutamyl-tRNA(Glu) + NADPH + H+ <=> (S)-4-Amino-5-oxopentanoate + tRNA(Glu) + NADP+ (R04109, EC 1.2.1.70). Catalysed by glutamyl-tRNA reductase: hemA (IX91_11135).
Step 3: (S)-4-Amino-5-oxopentanoate <=> 5-Aminolevulinate. 5-Aminolevulinate <=> (S)-4-Amino-5-oxopentanoate (R02272, EC 5.4.3.8). Catalysed by glutamate-1-semialdehyde 2,1-aminomutase: IX91_02505.
Step 4: 5-Aminolevulinate <=> Porphobilinogen. 2 5-Aminolevulinate <=> Porphobilinogen + 2 H2O (R00036, EC 4.2.1.24). Catalysed by porphobilinogen synthase: IX91_15090.
Step 5: Porphobilinogen <=> Hydroxymethylbilane. 4 Porphobilinogen + H2O <=> Hydroxymethylbilane + 4 Ammonia (R00084, EC 2.5.1.61). Catalysed by hydroxymethylbilane synthase: hemC (IX91_14725).
Step 6: Hydroxymethylbilane <=> Uroporphyrinogen III. Hydroxymethylbilane <=> Uroporphyrinogen III + H2O (R03165, EC 4.2.1.75). Catalysed by uroporphyrinogen-III synthase: IX91_14730.
Step 7: Uroporphyrinogen III <=> Coproporphyrinogen III. Uroporphyrinogen III <=> Coproporphyrinogen III + 4 CO2 (R03197, EC 4.1.1.37). Catalysed by uroporphyrinogen decarboxylase: hemE (IX91_13955).
Step 8: Coproporphyrinogen III <=> Protoporphyrinogen IX. Coproporphyrinogen III + Oxygen <=> Protoporphyrinogen IX + 2 CO2 + 2 H2O (R03220, EC 1.3.3.3). Catalysed by coproporphyrinogen III oxidase: IX91_00220. Alternatively: Coproporphyrinogen III + 2 S-Adenosyl-L-methionine <=> Protoporphyrinogen IX + 2 CO2 + 2 L-Methionine + 2 5'-Deoxyadenosine (R06895, EC 1.3.98.3). Catalysed by oxygen-independent coproporphyrinogen III oxidase: IX91_15050.
Step 9: Protoporphyrinogen IX <=> Protoporphyrin. Protoporphyrinogen IX + 3 Quinone <=> Protoporphyrin + 3 Hydroquinone (R09489, EC 1.3.5.3). Catalysed by menaquinone-dependent protoporphyrinogen oxidase: IX91_15310.
Step 10: Protoporphyrin <=> Heme. Protoporphyrin + Fe2+ <=> Heme + 2 H+ (R00310, EC 4.98.1.1). Catalysed by protoporphyrin/coproporphyrin ferrochelatase: IX91_11435.

Histidine biosynthesis, PRPP => histidine (module M00026, complete in this genome):
Step 1: 5-Phospho-alpha-D-ribose 1-diphosphate <=> 1-(5-Phospho-D-ribosyl)-ATP. 1-(5-Phospho-D-ribosyl)-ATP + Diphosphate <=> ATP + 5-Phospho-alpha-D-ribose 1-diphosphate (R01071, EC 2.4.2.17). Catalysed by ATP phosphoribosyltransferase: hisG (IX91_05940).
Step 2: 1-(5-Phospho-D-ribosyl)-ATP <=> Phosphoribosyl-AMP. 1-(5-Phospho-D-ribosyl)-ATP + H2O <=> Phosphoribosyl-AMP + Diphosphate (R04035, EC 3.6.1.31). Catalysed by phosphoribosyl-AMP cyclohydrolase / phosphoribosyl-ATP pyrophosphohydrolase: IX91_05975.
Step 3: Phosphoribosyl-AMP <=> 5-(5-Phospho-D-ribosylaminoformimino)-1-(5-phosphoribosyl)-imidazole-4-carboxamide. Phosphoribosyl-AMP + H2O <=> 5-(5-Phospho-D-ribosylaminoformimino)-1-(5-phosphoribosyl)-imidazole-4-carboxamide (R04037, EC 3.5.4.19). Catalysed by phosphoribosyl-AMP cyclohydrolase / phosphoribosyl-ATP pyrophosphohydrolase: IX91_05975.
Step 4: 5-(5-Phospho-D-ribosylaminoformimino)-1-(5-phosphoribosyl)-imidazole-4-carboxamide <=> N-(5'-Phospho-D-1'-ribulosylformimino)-5-amino-1-(5''-phospho-D-ribosyl)-4-imidazolecarboxamide (R04640, EC 5.3.1.16). Catalysed by phosphoribosylformimino-5-aminoimidazole carboxamide ribotide isomerase: IX91_05965.
Step 5: N-(5'-Phospho-D-1'-ribulosylformimino)-5-amino-1-(5''-phospho-D-ribosyl)-4-imidazolecarboxamide <=> D-erythro-1-(Imidazol-4-yl)glycerol 3-phosphate. N-(5'-Phospho-D-1'-ribulosylformimino)-5-amino-1-(5''-phospho-D-ribosyl)-4-imidazolecarboxamide + L-Glutamine <=> D-erythro-1-(Imidazol-4-yl)glycerol 3-phosphate + 1-(5'-Phosphoribosyl)-5-amino-4-imidazolecarboxamide + L-Glutamate (R04558, EC 4.3.2.10). Catalysed by imidazole glycerol-phosphate synthase subunit HisF: IX91_05970; imidazole glycerol-phosphate synthase subunit HisH: IX91_05960.
Step 6: D-erythro-1-(Imidazol-4-yl)glycerol 3-phosphate <=> 3-(Imidazol-4-yl)-2-oxopropyl phosphate. D-erythro-1-(Imidazol-4-yl)glycerol 3-phosphate <=> 3-(Imidazol-4-yl)-2-oxopropyl phosphate + H2O (R03457, EC 4.2.1.19). Catalysed by imidazoleglycerol-phosphate dehydratase / histidinol-phosphatase: IX91_05955.
Step 7: 3-(Imidazol-4-yl)-2-oxopropyl phosphate <=> L-Histidinol phosphate. L-Histidinol phosphate + 2-Oxoglutarate <=> 3-(Imidazol-4-yl)-2-oxopropyl phosphate + L-Glutamate (R03243, EC 2.6.1.9). Catalysed by histidinol-phosphate aminotransferase: IX91_05950, IX91_22540, IX91_24670.
Step 8: L-Histidinol phosphate <=> L-Histidinol. L-Histidinol phosphate + H2O <=> L-Histidinol + Orthophosphate (R03013, EC 3.1.3.15). Catalysed by imidazoleglycerol-phosphate dehydratase / histidinol-phosphatase: IX91_05955.
